Gut microbiome atlas model msp_0086: Ubiquinone and other terpenoid-quinone biosynthesis
Organism: [Clostridium] symbiosum (metagenomic species pangenome msp_0086)
14 reactions.
The model file names no subsystems; reactions are grouped by the subsystem or pathway that their identifiers have in BiGG, VMH, KEGG or MetaCyc, so a group may be only a fragment of its pathway.

1. L-Tyrosine:2-oxoglutarate aminotransferase, EC 2.6.1.1, 2.6.1.1, 2.6.1.9, 2.6.1.5, 2.6.1.57, 2.6.1.9
   2-Oxoglutarate + L-Tyrosine ⇌ L-Glutamate + p-hydroxyphenylpyruvate  (cytosol)

2. 4-Hydroxyphenylpyruvate:oxygen oxidoreductase, EC 1.13.11.27
   O2 + p-hydroxyphenylpyruvate → CO2 + Homogentisate  (cytosol)

3. S-adenosyl-L-methionine:3-hexaprenyl-4,5-dihydroxylate, EC 2.1.1.114
   S-Adenosyl-L-methionine + 3-Hexaprenyl-4,5-dihydroxybenzoate → S-Adenosyl-homocysteine + H+ + 3-Hexaprenyl-4-hydroxy-5-methoxybenzoate  (cytosol)

4. S-adenosyl-L-methionine:2-nonaprenyl-3-methyl-5-hydroxy-6-methoxy-, EC 2.1.1.64
   S-Adenosyl-L-methionine + 3-Demethylubiquinone-9 ⇌ S-Adenosyl-homocysteine + Ubiquinone-9  (cytosol)

5. 3-demethylubiquinone-9 3-o-methyltransferase, EC 2.1.1.64
   S-Adenosyl-L-methionine + 2-Octaprenyl-3-methyl-5-hydroxy-6-methoxy-1,4-benzoquinone ⇌ S-Adenosyl-homocysteine + Ubiquinone-8  (cytosol)

6. 2-hexaprenyl-3-methyl-5-hydroxy-6-methoxy-1,4-benzoquinone methyltransferase, mitochondrial, EC 2.1.1.114
   S-Adenosyl-L-methionine + 2-Hexaprenyl-3-methyl-5-hydroxy-6-methoxy-1,4-benzoquinone ⇌ S-Adenosyl-homocysteine + H+ + Ubiquinone-6  (cytosol)

7. S-adenosyl-L-methionine:3-polyprenylcatechol 1-O-methyltransferase, EC 2.1.1.-
   S-Adenosyl-L-methionine + 3-Polyprenylcatechol ⇌ S-Adenosyl-homocysteine + 2-Polyprenyl-6-methoxyphenol  (cytosol)

8. S-adenosyl-L-methionine:3-Polyprenyl-4,5-dihydroxylate5-O-methyltransferase, EC 2.1.1.114
   S-Adenosyl-L-methionine + 3-Polyprenyl-4,5-dihydroxybenzoate ⇌ S-Adenosyl-homocysteine + 3-Polyprenyl-4-hydroxy-5-methoxybenzoate  (cytosol)

9. 2-octaprenyl-6-hydroxyphenol methylase, EC 2.1.1.64
   S-Adenosyl-L-methionine + 2-Octaprenyl-6-hydroxyphenol → S-Adenosyl-homocysteine + H+ + 2-Octaprenyl-6-methoxyphenol  (cytosol)

10. Hydroxybenzoate octaprenyltransferase, EC 2.5.1.-
   4-Hydroxybenzoate + Farnesylfarnesylgeraniol → PPi + 3-Octaprenyl-4-hydroxybenzoate  (cytosol)

11. Octaprenyl-hydroxybenzoate decarboxylase, EC 4.1.1.-
   H+ + 3-Octaprenyl-4-hydroxybenzoate → CO2 + 2-Octaprenylphenol  (cytosol)

12. rxn11642, EC 4.1.1.-
   CO2 + 2-Polyprenylphenol ⇌ H+ + 4-Hydroxy-3-polyprenylbenzoate  (cytosol)

13. 2-succinyl-5-enolpyruvyl-6-hydroxy-3-cyclohexene-1-carboxylate, EC 2.2.1.9
   2-Oxoglutarate + H+ + Isochorismate → CO2 + 2-Succinyl-5-enolpyruvyl-6-hydroxy-3-cyclohexene-1-carboxylate  (cytosol)

14. 2-succinyl-6-hydroxy-2,4-cyclohexadiene-1-carboxylate synthase, EC 4.2.99.20
   2-Succinyl-5-enolpyruvyl-6-hydroxy-3-cyclohexene-1-carboxylate → Pyruvate + SHCHC  (cytosol)